Purine catabolism in Ruminococcaceae nov ERR1022317
Subsystem of AGORA2 Ruminococcaceae nov ERR1022317, a genome-scale metabolic model of Ruminococcaceae nov ERR1022317, version 2.01. It holds 7 reactions and 3 genes.

- 5-amino-1-(5-phospho-D-ribosyl)imidazole-4-carboxylate + H+ -> 5-amino-1-(5-phospho-D-ribosyl)imidazole + CO2 in the cytosol. 5aizc decarboxylase (EC 4.1.1.21), encoded by (ERR1022317.contigs.RAST.CDS.2075 and unknown gene) or ERR1022317.contigs.RAST.CDS.2075.
- 2-deoxyadenosine + phosphate <-> 2-Deoxy-D-ribose 1-phosphate + Adenine in the cytosol. Purine-Nucleoside Phosphorylase (Deoxyadenosine) (EC 2.4.2.1), encoded by ERR1022317.contigs.RAST.CDS.1620.
- Deoxyguanosine + phosphate <-> 2-Deoxy-D-ribose 1-phosphate + Guanine in the cytosol. Purine-Nucleoside Phosphorylase (Deoxyguanosine) (EC 2.4.2.1, 2.4.2.4), encoded by ERR1022317.contigs.RAST.CDS.1620.
- Deoxyinosine + phosphate <-> 2-Deoxy-D-ribose 1-phosphate + Hypoxanthine in the cytosol. Purine-Nucleoside Phosphorylase (Deoxyinosine) (EC 2.4.2.1, 2.4.2.4), encoded by ERR1022317.contigs.RAST.CDS.1620.
- Inosine + phosphate <-> Hypoxanthine + alpha-D-Ribose 1-phosphate in the cytosol. Purine-Nucleoside Phosphorylase (Inosine) (EC 2.4.2.1, 2.4.2.15), encoded by ERR1022317.contigs.RAST.CDS.1620.
- Guanosine + phosphate <-> Guanine + alpha-D-Ribose 1-phosphate in the cytosol. Purine-Nucleoside Phosphorylase (Guanosine) (EC 2.4.2.1, 2.4.2.15), encoded by ERR1022317.contigs.RAST.CDS.1620.
- Diphosphate + Xanthosine 5-phosphate <-> 5-Phospho-alpha-D-ribose 1-diphosphate + Xanthine in the cytosol. Xanthine phosphoribosyltransferase, reversible (EC 2.4.2.22, 2.4.2.8), encoded by ERR1022317.contigs.RAST.CDS.1165.

Genes: ERR1022317.contigs.RAST.CDS.2075, ERR1022317.contigs.RAST.CDS.1620, ERR1022317.contigs.RAST.CDS.1165